One subsystem of 483.11 (emmamglass/ProbioticsAndWomensHealth), a genome-scale metabolic model of Neisseria cinerea: 8 reactions and 18 genes.
The model file names no subsystems; reactions are grouped by the subsystem or pathway that their identifiers have in BiGG, VMH, KEGG or MetaCyc, so a group may be only a fragment of its pathway.
Gene identifiers with a prefix, such as dex:HWD60_14725, appear to be sequence matches in KEGG and can belong to other species.

- 2-Phosphoglycolate + H2O → Phosphate + Glycolate in the cytosol. Phosphoglycolate Phosphatase, Glyoxysomal (EC 3.1.3.18), encoded by dex:HWD60_14725 or ncz:NCTC10294_00113 or mico:GDR74_02335 or ncz:NCTC10294_00964.
- NAD + Glycolate ⇌ NADH + Glyoxalate + H+ in the cytosol. Glycolate dehydrogenase (NAD) (EC 1.1.1.26, 1.1.1.29, 1.1.99.14), encoded by ncz:NCTC10294_01581.
- 4-Hydroxy-2-oxoglutarate ⇌ Pyruvate + Glyoxalate in the cytosol. 2-Keto-4-Hydroxyglutaric Aldolase (EC 4.1.3.16, 4.1.3.42), encoded by ncz:NCTC10294_00843.
- O2 + Glycolate → H2O2 + Glyoxalate in the cytosol. (S)-2-Hydroxy-Acid Oxidase (EC 1.1.3.15), encoded by tcm:HL41_07295 or hyo:NNO_0313.
- Glycine + NAD + Tetrahydrofolate ⇌ 5-10-Methylenetetrahydrofolate + NADH + CO2 + NH3 in the cytosol. Aminomethyltransferase (EC 1.4.4.2, 1.8.1.4, 2.1.2.10), encoded by ncz:NCTC10294_00609 or ncz:NCTC10294_00232 or ncz:NCTC10294_00867 or ncz:NCTC10294_00231 or ncz:NCTC10294_01139 or age:AA314_08926 or ncz:NCTC10294_00858.
- 2 H2O2 → 2 H2O + O2 in the cytosol. CAT (EC 1.11.1.21, 1.11.1.6), encoded by ncz:NCTC10294_01303.
- H2O + NAD + Glycolaldehyde → NADH + 2 H+ + Glycolate in the cytosol. Glycolaldehyde Dehydrogenase (EC 1.2.1.21), encoded by ncz:NCTC10294_01745.
- NAD + Formate → NADH + CO2 in the cytosol. Nad+ Oxidoreductase (EC 1.17.1.9, 1.2.1.2), encoded by sul:SYO3AOP1_0029.

Subsystem: Glyoxylate and dicarboxylate metabolism